One subsystem of Path2Models BMID000000142558, a genome-scale metabolic model of Bacillus amyloliquefaciens IT-45: 4 reactions and 6 genes.
The model assigns no subsystems; reactions are grouped by the KEGG pathway of their KEGG reaction, so a group may be only a fragment of its pathway. Arrows are two-way because the pipeline did not curate directions.

1. D-alanine:D-alanine ligase (ADP-forming), EC 6.3.2.4
   H(+) + D-alanyl-D-alanine + ADP + phosphate <-> 2 D-alanine zwitterion + ATP  (intracellular)
   Genes: KSO_017255

2. D-Alanine:2-oxoglutarate aminotransferase, EC 2.6.1.21
   pyruvate + D-glutamate <-> D-alanine zwitterion + 2-oxoglutarate  (intracellular)
   Genes: KSO_014925

3. alanine racemase, EC 5.1.1.1
   D-alanine zwitterion <-> L-alanine zwitterion  (intracellular)
   Genes: KSO_008110 or KSO_017210

4. D-Alanine:poly(ribitol phosphate) ligase (AMP-forming), EC 6.1.1.13
   H(+) + diphosphate(3-) + AMP + O-D-alanyl-poly(ribitol phosphate) <-> D-alanine zwitterion + poly(ribitol phosphate) + ATP  (intracellular)
   Genes: KSO_001235 or KSO_001245

Genes: KSO_017255, KSO_014925, KSO_008110, KSO_017210, KSO_001235, KSO_001245

Subsystem: D-Alanine metabolism